One subsystem of Model Exported from COBRA Toolbox (emilpaulitz/PCM), a genome-scale metabolic model of an organism or community that the file does not name: 5926 reactions and 125 genes (part 45 of 225).

1766. photosystem II, EC 1.10.3.9
   2 H2O, water [chloroplast] + 4 H+, proton [chloroplast] + 4 Photon [chloroplast] + 2 Plastoquinone-9 [chloroplast] + 0.00847227 prot_G00024 [chloroplast] + 0.00585607 prot_G00137 [chloroplast] + 0.00852701 prot_G00232 [chloroplast] + 0.0043989 prot_G00284 [chloroplast] + 0.00411388 prot_G00503 [chloroplast] + 0.00354605 prot_G00579 [chloroplast] + 0.00334461 prot_G00816 [chloroplast] + 0.00747528 prot_G01199 [chloroplast] + 0.0106338 prot_G01365 [chloroplast] + 0.0266649 prot_G01619 [chloroplast] + 0.0170967 prot_G01673 [chloroplast] + 0.0033811 prot_G01684 [chloroplast] + 0.0118793 prot_G01706 [chloroplast] + 0.0144323 prot_P56761 [chloroplast] + 0.00342562 prot_P56779 [chloroplast] + 0.00150243 prot_P56781 [chloroplast] + 0.0025454 prot_P56782 [chloroplast] + 0.00239724 prot_P56790 [chloroplast] + 0.00163125 prot_P60129 [chloroplast] + 0.00139477 prot_P61839 [chloroplast] + 0.00161446 prot_P62095 [chloroplast] + 0.00152104 prot_P62100 [chloroplast] + 0.00138054 prot_P62109 [chloroplast] + 0.00172321 prot_P62113 [chloroplast] -> O2, oxygen [chloroplast] + 4 H+, proton [thylakoidLumen] + 2 Plastoquinol-9 [chloroplast]
   Genes: ATTanz_1_CG10190 and ATTanz_1_CG10500 and ATTanz_1_CG11250 and ATTanz_1_CG11570 and ATTanz_1_1G15490 and ATTanz_1_1G42390 and ATTanz_1_1G59910 and ATTanz_1_1G70640 and ATTanz_1_2G14190 and ATTanz_1_2G29960 and ATTanz_1_3G30260 and ATTanz_1_4G14150 and ATTanz_1_5G66040 and AtCg00070 and AtCg00080 and AtCg00220 and AtCg00270 and AtCg00300 and AtCg00550 and AtCg00560 and AtCg00570 and AtCg00580 and AtCg00690 and AtCg00700
   KEGG R09503; MetaNetX MNXR112923

1767. photosystem II, EC 1.10.3.9
   2 H2O, water [chloroplast] + 4 H+, proton [chloroplast] + 4 Photon [chloroplast] + 2 Plastoquinone-9 [chloroplast] + 0.00847227 prot_G00024 [chloroplast] + 0.00585607 prot_G00137 [chloroplast] + 0.00852701 prot_G00232 [chloroplast] + 0.0043989 prot_G00284 [chloroplast] + 0.00411388 prot_G00503 [chloroplast] + 0.00354605 prot_G00579 [chloroplast] + 0.00334461 prot_G00816 [chloroplast] + 0.00747528 prot_G01199 [chloroplast] + 0.0106338 prot_G01365 [chloroplast] + 0.0118793 prot_G01575 [chloroplast] + 0.0266649 prot_G01696 [chloroplast] + 0.0170967 prot_G01731 [chloroplast] + 0.0033811 prot_G01765 [chloroplast] + 0.0144323 prot_P56761 [chloroplast] + 0.00342562 prot_P56779 [chloroplast] + 0.00150243 prot_P56781 [chloroplast] + 0.0025454 prot_P56782 [chloroplast] + 0.00239724 prot_P56790 [chloroplast] + 0.00163125 prot_P60129 [chloroplast] + 0.00139477 prot_P61839 [chloroplast] + 0.00161446 prot_P62095 [chloroplast] + 0.00152104 prot_P62100 [chloroplast] + 0.00138054 prot_P62109 [chloroplast] + 0.00172321 prot_P62113 [chloroplast] -> O2, oxygen [chloroplast] + 4 H+, proton [thylakoidLumen] + 2 Plastoquinol-9 [chloroplast]
   Genes: ATTanz_1_CG10110 and ATTanz_1_CG10590 and ATTanz_1_CG11360 and ATTanz_1_CG11450 and ATTanz_1_1G15490 and ATTanz_1_1G42390 and ATTanz_1_1G59910 and ATTanz_1_1G70640 and ATTanz_1_2G14190 and ATTanz_1_2G29960 and ATTanz_1_3G30260 and ATTanz_1_4G14150 and ATTanz_1_5G66040 and AtCg00070 and AtCg00080 and AtCg00220 and AtCg00270 and AtCg00300 and AtCg00550 and AtCg00560 and AtCg00570 and AtCg00580 and AtCg00690 and AtCg00700
   KEGG R09503; MetaNetX MNXR112923

1768. photosystem II, EC 1.10.3.9
   2 H2O, water [chloroplast] + 4 H+, proton [chloroplast] + 4 Photon [chloroplast] + 2 Plastoquinone-9 [chloroplast] + 0.00847227 prot_G00024 [chloroplast] + 0.00585607 prot_G00137 [chloroplast] + 0.00852701 prot_G00232 [chloroplast] + 0.0043989 prot_G00284 [chloroplast] + 0.00411388 prot_G00503 [chloroplast] + 0.00354605 prot_G00579 [chloroplast] + 0.00334461 prot_G00816 [chloroplast] + 0.00721216 prot_G01079 [chloroplast] + 0.0106338 prot_G01365 [chloroplast] + 0.0162694 prot_G01576 [chloroplast] + 0.0266649 prot_G01696 [chloroplast] + 0.0118793 prot_G01761 [chloroplast] + 0.0033811 prot_G01765 [chloroplast] + 0.0144323 prot_P56761 [chloroplast] + 0.00342562 prot_P56779 [chloroplast] + 0.00150243 prot_P56781 [chloroplast] + 0.0025454 prot_P56782 [chloroplast] + 0.00239724 prot_P56790 [chloroplast] + 0.00163125 prot_P60129 [chloroplast] + 0.00139477 prot_P61839 [chloroplast] + 0.00161446 prot_P62095 [chloroplast] + 0.00152104 prot_P62100 [chloroplast] + 0.00138054 prot_P62109 [chloroplast] + 0.00172321 prot_P62113 [chloroplast] -> O2, oxygen [chloroplast] + 4 H+, proton [thylakoidLumen] + 2 Plastoquinol-9 [chloroplast]
   Genes: ATTanz_1_CG10590 and ATTanz_1_CG10730 and ATTanz_1_CG11360 and ATTanz_1_CG12230 and ATTanz_1_1G15490 and ATTanz_1_1G42390 and ATTanz_1_1G59910 and ATTanz_1_1G70640 and ATTanz_1_2G14190 and ATTanz_1_2G29960 and ATTanz_1_3G30260 and ATTanz_1_4G28350 and ATTanz_1_5G66040 and AtCg00070 and AtCg00080 and AtCg00220 and AtCg00270 and AtCg00300 and AtCg00550 and AtCg00560 and AtCg00570 and AtCg00580 and AtCg00690 and AtCg00700
   KEGG R09503; MetaNetX MNXR112923

1769. photosystem II, EC 1.10.3.9
   2 H2O, water [chloroplast] + 4 H+, proton [chloroplast] + 4 Photon [chloroplast] + 2 Plastoquinone-9 [chloroplast] + 0.00847227 prot_G00024 [chloroplast] + 0.00585607 prot_G00137 [chloroplast] + 0.00852701 prot_G00232 [chloroplast] + 0.0043989 prot_G00284 [chloroplast] + 0.00411388 prot_G00503 [chloroplast] + 0.00354605 prot_G00579 [chloroplast] + 0.00334461 prot_G00816 [chloroplast] + 0.00747528 prot_G01199 [chloroplast] + 0.0106338 prot_G01365 [chloroplast] + 0.0118793 prot_G01575 [chloroplast] + 0.0266649 prot_G01696 [chloroplast] + 0.0033811 prot_G01722 [chloroplast] + 0.0167511 prot_G01767 [chloroplast] + 0.0144323 prot_P56761 [chloroplast] + 0.00342562 prot_P56779 [chloroplast] + 0.00150243 prot_P56781 [chloroplast] + 0.0025454 prot_P56782 [chloroplast] + 0.00239724 prot_P56790 [chloroplast] + 0.00163125 prot_P60129 [chloroplast] + 0.00139477 prot_P61839 [chloroplast] + 0.00161446 prot_P62095 [chloroplast] + 0.00152104 prot_P62100 [chloroplast] + 0.00138054 prot_P62109 [chloroplast] + 0.00172321 prot_P62113 [chloroplast] -> O2, oxygen [chloroplast] + 4 H+, proton [thylakoidLumen] + 2 Plastoquinol-9 [chloroplast]
   Genes: ATTanz_1_CG10110 and ATTanz_1_CG10590 and ATTanz_1_CG11350 and ATTanz_1_CG11460 and ATTanz_1_1G15490 and ATTanz_1_1G42390 and ATTanz_1_1G59910 and ATTanz_1_1G70640 and ATTanz_1_2G14190 and ATTanz_1_2G29960 and ATTanz_1_3G30260 and ATTanz_1_4G14150 and ATTanz_1_5G66040 and AtCg00070 and AtCg00080 and AtCg00220 and AtCg00270 and AtCg00300 and AtCg00550 and AtCg00560 and AtCg00570 and AtCg00580 and AtCg00690 and AtCg00700
   KEGG R09503; MetaNetX MNXR112923

1770. photosystem II, EC 1.10.3.9
   2 H2O, water [chloroplast] + 4 H+, proton [chloroplast] + 4 Photon [chloroplast] + 2 Plastoquinone-9 [chloroplast] + 0.00847227 prot_G00024 [chloroplast] + 0.00585607 prot_G00137 [chloroplast] + 0.00852701 prot_G00232 [chloroplast] + 0.0043989 prot_G00284 [chloroplast] + 0.00411388 prot_G00503 [chloroplast] + 0.00354605 prot_G00579 [chloroplast] + 0.00334461 prot_G00816 [chloroplast] + 0.00747528 prot_G01199 [chloroplast] + 0.0106338 prot_G01365 [chloroplast] + 0.0106965 prot_G01588 [chloroplast] + 0.0170967 prot_G01601 [chloroplast] + 0.0033811 prot_G01684 [chloroplast] + 0.0266649 prot_G01698 [chloroplast] + 0.0144323 prot_P56761 [chloroplast] + 0.00342562 prot_P56779 [chloroplast] + 0.00150243 prot_P56781 [chloroplast] + 0.0025454 prot_P56782 [chloroplast] + 0.00239724 prot_P56790 [chloroplast] + 0.00163125 prot_P60129 [chloroplast] + 0.00139477 prot_P61839 [chloroplast] + 0.00161446 prot_P62095 [chloroplast] + 0.00152104 prot_P62100 [chloroplast] + 0.00138054 prot_P62109 [chloroplast] + 0.00172321 prot_P62113 [chloroplast] -> O2, oxygen [chloroplast] + 4 H+, proton [thylakoidLumen] + 2 Plastoquinol-9 [chloroplast]
   Genes: ATTanz_1_CG10360 and ATTanz_1_CG10540 and ATTanz_1_CG11030 and ATTanz_1_CG11570 and ATTanz_1_1G15490 and ATTanz_1_1G42390 and ATTanz_1_1G59910 and ATTanz_1_1G70640 and ATTanz_1_2G14190 and ATTanz_1_2G29960 and ATTanz_1_3G30260 and ATTanz_1_4G14150 and ATTanz_1_5G66040 and AtCg00070 and AtCg00080 and AtCg00220 and AtCg00270 and AtCg00300 and AtCg00550 and AtCg00560 and AtCg00570 and AtCg00580 and AtCg00690 and AtCg00700
   KEGG R09503; MetaNetX MNXR112923

1771. photosystem II, EC 1.10.3.9
   2 H2O, water [chloroplast] + 4 H+, proton [chloroplast] + 4 Photon [chloroplast] + 2 Plastoquinone-9 [chloroplast] + 0.00847227 prot_G00024 [chloroplast] + 0.00585607 prot_G00137 [chloroplast] + 0.00852701 prot_G00232 [chloroplast] + 0.0043989 prot_G00284 [chloroplast] + 0.00411388 prot_G00503 [chloroplast] + 0.00354605 prot_G00579 [chloroplast] + 0.00334461 prot_G00816 [chloroplast] + 0.00747528 prot_G01199 [chloroplast] + 0.0106338 prot_G01365 [chloroplast] + 0.0106965 prot_G01588 [chloroplast] + 0.0033811 prot_G01765 [chloroplast] + 0.0167511 prot_G01767 [chloroplast] + 0.014829 prot_G01779 [chloroplast] + 0.0144323 prot_P56761 [chloroplast] + 0.00342562 prot_P56779 [chloroplast] + 0.00150243 prot_P56781 [chloroplast] + 0.0025454 prot_P56782 [chloroplast] + 0.00239724 prot_P56790 [chloroplast] + 0.00163125 prot_P60129 [chloroplast] + 0.00139477 prot_P61839 [chloroplast] + 0.00161446 prot_P62095 [chloroplast] + 0.00152104 prot_P62100 [chloroplast] + 0.00138054 prot_P62109 [chloroplast] + 0.00172321 prot_P62113 [chloroplast] -> O2, oxygen [chloroplast] + 4 H+, proton [thylakoidLumen] + 2 Plastoquinol-9 [chloroplast]
   Genes: ATTanz_1_CG10360 and ATTanz_1_CG10430 and ATTanz_1_CG11350 and ATTanz_1_CG11360 and ATTanz_1_1G15490 and ATTanz_1_1G42390 and ATTanz_1_1G59910 and ATTanz_1_1G70640 and ATTanz_1_2G14190 and ATTanz_1_2G29960 and ATTanz_1_3G30260 and ATTanz_1_4G14150 and ATTanz_1_5G66040 and AtCg00070 and AtCg00080 and AtCg00220 and AtCg00270 and AtCg00300 and AtCg00550 and AtCg00560 and AtCg00570 and AtCg00580 and AtCg00690 and AtCg00700
   KEGG R09503; MetaNetX MNXR112923

1772. photosystem II, EC 1.10.3.9
   2 H2O, water [chloroplast] + 4 H+, proton [chloroplast] + 4 Photon [chloroplast] + 2 Plastoquinone-9 [chloroplast] + 0.00847227 prot_G00024 [chloroplast] + 0.00585607 prot_G00137 [chloroplast] + 0.00852701 prot_G00232 [chloroplast] + 0.0043989 prot_G00284 [chloroplast] + 0.00411388 prot_G00503 [chloroplast] + 0.00354605 prot_G00579 [chloroplast] + 0.00334461 prot_G00816 [chloroplast] + 0.00747528 prot_G01199 [chloroplast] + 0.0106338 prot_G01365 [chloroplast] + 0.0106965 prot_G01588 [chloroplast] + 0.0033811 prot_G01664 [chloroplast] + 0.0170967 prot_G01731 [chloroplast] + 0.014829 prot_G01779 [chloroplast] + 0.0144323 prot_P56761 [chloroplast] + 0.00342562 prot_P56779 [chloroplast] + 0.00150243 prot_P56781 [chloroplast] + 0.0025454 prot_P56782 [chloroplast] + 0.00239724 prot_P56790 [chloroplast] + 0.00163125 prot_P60129 [chloroplast] + 0.00139477 prot_P61839 [chloroplast] + 0.00161446 prot_P62095 [chloroplast] + 0.00152104 prot_P62100 [chloroplast] + 0.00138054 prot_P62109 [chloroplast] + 0.00172321 prot_P62113 [chloroplast] -> O2, oxygen [chloroplast] + 4 H+, proton [thylakoidLumen] + 2 Plastoquinol-9 [chloroplast]
   Genes: ATTanz_1_CG10360 and ATTanz_1_CG10430 and ATTanz_1_CG11260 and ATTanz_1_CG11450 and ATTanz_1_1G15490 and ATTanz_1_1G42390 and ATTanz_1_1G59910 and ATTanz_1_1G70640 and ATTanz_1_2G14190 and ATTanz_1_2G29960 and ATTanz_1_3G30260 and ATTanz_1_4G14150 and ATTanz_1_5G66040 and AtCg00070 and AtCg00080 and AtCg00220 and AtCg00270 and AtCg00300 and AtCg00550 and AtCg00560 and AtCg00570 and AtCg00580 and AtCg00690 and AtCg00700
   KEGG R09503; MetaNetX MNXR112923

1773. photosystem II, EC 1.10.3.9
   2 H2O, water [chloroplast] + 4 H+, proton [chloroplast] + 4 Photon [chloroplast] + 2 Plastoquinone-9 [chloroplast] + 0.00847227 prot_G00024 [chloroplast] + 0.00585607 prot_G00137 [chloroplast] + 0.00852701 prot_G00232 [chloroplast] + 0.0043989 prot_G00284 [chloroplast] + 0.00411388 prot_G00503 [chloroplast] + 0.00354605 prot_G00579 [chloroplast] + 0.00334461 prot_G00816 [chloroplast] + 0.00747528 prot_G01199 [chloroplast] + 0.0106338 prot_G01365 [chloroplast] + 0.0106965 prot_G01588 [chloroplast] + 0.0170967 prot_G01673 [chloroplast] + 0.0033811 prot_G01722 [chloroplast] + 0.014829 prot_G01779 [chloroplast] + 0.0144323 prot_P56761 [chloroplast] + 0.00342562 prot_P56779 [chloroplast] + 0.00150243 prot_P56781 [chloroplast] + 0.0025454 prot_P56782 [chloroplast] + 0.00239724 prot_P56790 [chloroplast] + 0.00163125 prot_P60129 [chloroplast] + 0.00139477 prot_P61839 [chloroplast] + 0.00161446 prot_P62095 [chloroplast] + 0.00152104 prot_P62100 [chloroplast] + 0.00138054 prot_P62109 [chloroplast] + 0.00172321 prot_P62113 [chloroplast] -> O2, oxygen [chloroplast] + 4 H+, proton [thylakoidLumen] + 2 Plastoquinol-9 [chloroplast]
   Genes: ATTanz_1_CG10360 and ATTanz_1_CG10430 and ATTanz_1_CG11250 and ATTanz_1_CG11460 and ATTanz_1_1G15490 and ATTanz_1_1G42390 and ATTanz_1_1G59910 and ATTanz_1_1G70640 and ATTanz_1_2G14190 and ATTanz_1_2G29960 and ATTanz_1_3G30260 and ATTanz_1_4G14150 and ATTanz_1_5G66040 and AtCg00070 and AtCg00080 and AtCg00220 and AtCg00270 and AtCg00300 and AtCg00550 and AtCg00560 and AtCg00570 and AtCg00580 and AtCg00690 and AtCg00700
   KEGG R09503; MetaNetX MNXR112923

1774. photosystem II, EC 1.10.3.9
   2 H2O, water [chloroplast] + 4 H+, proton [chloroplast] + 4 Photon [chloroplast] + 2 Plastoquinone-9 [chloroplast] + 0.00847227 prot_G00024 [chloroplast] + 0.00585607 prot_G00137 [chloroplast] + 0.00852701 prot_G00232 [chloroplast] + 0.0043989 prot_G00284 [chloroplast] + 0.00411388 prot_G00503 [chloroplast] + 0.00354605 prot_G00579 [chloroplast] + 0.00334461 prot_G00816 [chloroplast] + 0.00747528 prot_G01199 [chloroplast] + 0.0106338 prot_G01365 [chloroplast] + 0.0118793 prot_G01589 [chloroplast] + 0.0033811 prot_G01664 [chloroplast] + 0.0266649 prot_G01696 [chloroplast] + 0.0167511 prot_G01767 [chloroplast] + 0.0144323 prot_P56761 [chloroplast] + 0.00342562 prot_P56779 [chloroplast] + 0.00150243 prot_P56781 [chloroplast] + 0.0025454 prot_P56782 [chloroplast] + 0.00239724 prot_P56790 [chloroplast] + 0.00163125 prot_P60129 [chloroplast] + 0.00139477 prot_P61839 [chloroplast] + 0.00161446 prot_P62095 [chloroplast] + 0.00152104 prot_P62100 [chloroplast] + 0.00138054 prot_P62109 [chloroplast] + 0.00172321 prot_P62113 [chloroplast] -> O2, oxygen [chloroplast] + 4 H+, proton [thylakoidLumen] + 2 Plastoquinol-9 [chloroplast]
   Genes: ATTanz_1_CG10300 and ATTanz_1_CG10590 and ATTanz_1_CG11260 and ATTanz_1_CG11350 and ATTanz_1_1G15490 and ATTanz_1_1G42390 and ATTanz_1_1G59910 and ATTanz_1_1G70640 and ATTanz_1_2G14190 and ATTanz_1_2G29960 and ATTanz_1_3G30260 and ATTanz_1_4G14150 and ATTanz_1_5G66040 and AtCg00070 and AtCg00080 and AtCg00220 and AtCg00270 and AtCg00300 and AtCg00550 and AtCg00560 and AtCg00570 and AtCg00580 and AtCg00690 and AtCg00700
   KEGG R09503; MetaNetX MNXR112923

1775. photosystem II, EC 1.10.3.9
   2 H2O, water [chloroplast] + 4 H+, proton [chloroplast] + 4 Photon [chloroplast] + 2 Plastoquinone-9 [chloroplast] + 0.00847227 prot_G00024 [chloroplast] + 0.00585607 prot_G00137 [chloroplast] + 0.00852701 prot_G00232 [chloroplast] + 0.0043989 prot_G00284 [chloroplast] + 0.00411388 prot_G00503 [chloroplast] + 0.00354605 prot_G00579 [chloroplast] + 0.00334461 prot_G00816 [chloroplast] + 0.00747528 prot_G01199 [chloroplast] + 0.0106338 prot_G01365 [chloroplast] + 0.0118793 prot_G01589 [chloroplast] + 0.0170967 prot_G01673 [chloroplast] + 0.0266649 prot_G01696 [chloroplast] + 0.0033811 prot_G01765 [chloroplast] + 0.0144323 prot_P56761 [chloroplast] + 0.00342562 prot_P56779 [chloroplast] + 0.00150243 prot_P56781 [chloroplast] + 0.0025454 prot_P56782 [chloroplast] + 0.00239724 prot_P56790 [chloroplast] + 0.00163125 prot_P60129 [chloroplast] + 0.00139477 prot_P61839 [chloroplast] + 0.00161446 prot_P62095 [chloroplast] + 0.00152104 prot_P62100 [chloroplast] + 0.00138054 prot_P62109 [chloroplast] + 0.00172321 prot_P62113 [chloroplast] -> O2, oxygen [chloroplast] + 4 H+, proton [thylakoidLumen] + 2 Plastoquinol-9 [chloroplast]
   Genes: ATTanz_1_CG10300 and ATTanz_1_CG10590 and ATTanz_1_CG11250 and ATTanz_1_CG11360 and ATTanz_1_1G15490 and ATTanz_1_1G42390 and ATTanz_1_1G59910 and ATTanz_1_1G70640 and ATTanz_1_2G14190 and ATTanz_1_2G29960 and ATTanz_1_3G30260 and ATTanz_1_4G14150 and ATTanz_1_5G66040 and AtCg00070 and AtCg00080 and AtCg00220 and AtCg00270 and AtCg00300 and AtCg00550 and AtCg00560 and AtCg00570 and AtCg00580 and AtCg00690 and AtCg00700
   KEGG R09503; MetaNetX MNXR112923

1776. photosystem II, EC 1.10.3.9
   2 H2O, water [chloroplast] + 4 H+, proton [chloroplast] + 4 Photon [chloroplast] + 2 Plastoquinone-9 [chloroplast] + 0.00847227 prot_G00024 [chloroplast] + 0.00585607 prot_G00137 [chloroplast] + 0.00852701 prot_G00232 [chloroplast] + 0.0043989 prot_G00284 [chloroplast] + 0.00411388 prot_G00503 [chloroplast] + 0.00354605 prot_G00579 [chloroplast] + 0.00334461 prot_G00816 [chloroplast] + 0.00747528 prot_G01199 [chloroplast] + 0.0106338 prot_G01365 [chloroplast] + 0.0118793 prot_G01589 [chloroplast] + 0.0266649 prot_G01696 [chloroplast] + 0.0170967 prot_G01731 [chloroplast] + 0.0033811 prot_G01740 [chloroplast] + 0.0144323 prot_P56761 [chloroplast] + 0.00342562 prot_P56779 [chloroplast] + 0.00150243 prot_P56781 [chloroplast] + 0.0025454 prot_P56782 [chloroplast] + 0.00239724 prot_P56790 [chloroplast] + 0.00163125 prot_P60129 [chloroplast] + 0.00139477 prot_P61839 [chloroplast] + 0.00161446 prot_P62095 [chloroplast] + 0.00152104 prot_P62100 [chloroplast] + 0.00138054 prot_P62109 [chloroplast] + 0.00172321 prot_P62113 [chloroplast] -> O2, oxygen [chloroplast] + 4 H+, proton [thylakoidLumen] + 2 Plastoquinol-9 [chloroplast]
   Genes: ATTanz_1_CG10300 and ATTanz_1_CG10590 and ATTanz_1_CG11160 and ATTanz_1_CG11450 and ATTanz_1_1G15490 and ATTanz_1_1G42390 and ATTanz_1_1G59910 and ATTanz_1_1G70640 and ATTanz_1_2G14190 and ATTanz_1_2G29960 and ATTanz_1_3G30260 and ATTanz_1_4G14150 and ATTanz_1_5G66040 and AtCg00070 and AtCg00080 and AtCg00220 and AtCg00270 and AtCg00300 and AtCg00550 and AtCg00560 and AtCg00570 and AtCg00580 and AtCg00690 and AtCg00700
   KEGG R09503; MetaNetX MNXR112923

1777. photosystem II, EC 1.10.3.9
   2 H2O, water [chloroplast] + 4 H+, proton [chloroplast] + 4 Photon [chloroplast] + 2 Plastoquinone-9 [chloroplast] + 0.00847227 prot_G00024 [chloroplast] + 0.00585607 prot_G00137 [chloroplast] + 0.00852701 prot_G00232 [chloroplast] + 0.0043989 prot_G00284 [chloroplast] + 0.00411388 prot_G00503 [chloroplast] + 0.00354605 prot_G00579 [chloroplast] + 0.00334461 prot_G00816 [chloroplast] + 0.00747528 prot_G01199 [chloroplast] + 0.0106338 prot_G01365 [chloroplast] + 0.0118793 prot_G01589 [chloroplast] + 0.0266649 prot_G01696 [chloroplast] + 0.0170967 prot_G01717 [chloroplast] + 0.0033811 prot_G01722 [chloroplast] + 0.0144323 prot_P56761 [chloroplast] + 0.00342562 prot_P56779 [chloroplast] + 0.00150243 prot_P56781 [chloroplast] + 0.0025454 prot_P56782 [chloroplast] + 0.00239724 prot_P56790 [chloroplast] + 0.00163125 prot_P60129 [chloroplast] + 0.00139477 prot_P61839 [chloroplast] + 0.00161446 prot_P62095 [chloroplast] + 0.00152104 prot_P62100 [chloroplast] + 0.00138054 prot_P62109 [chloroplast] + 0.00172321 prot_P62113 [chloroplast] -> O2, oxygen [chloroplast] + 4 H+, proton [thylakoidLumen] + 2 Plastoquinol-9 [chloroplast]
   Genes: ATTanz_1_CG10300 and ATTanz_1_CG10590 and ATTanz_1_CG11150 and ATTanz_1_CG11460 and ATTanz_1_1G15490 and ATTanz_1_1G42390 and ATTanz_1_1G59910 and ATTanz_1_1G70640 and ATTanz_1_2G14190 and ATTanz_1_2G29960 and ATTanz_1_3G30260 and ATTanz_1_4G14150 and ATTanz_1_5G66040 and AtCg00070 and AtCg00080 and AtCg00220 and AtCg00270 and AtCg00300 and AtCg00550 and AtCg00560 and AtCg00570 and AtCg00580 and AtCg00690 and AtCg00700
   KEGG R09503; MetaNetX MNXR112923

1778. photosystem II, EC 1.10.3.9
   2 H2O, water [chloroplast] + 4 H+, proton [chloroplast] + 4 Photon [chloroplast] + 2 Plastoquinone-9 [chloroplast] + 0.00847227 prot_G00024 [chloroplast] + 0.00585607 prot_G00137 [chloroplast] + 0.00852701 prot_G00232 [chloroplast] + 0.0043989 prot_G00284 [chloroplast] + 0.00411388 prot_G00503 [chloroplast] + 0.00354605 prot_G00579 [chloroplast] + 0.00334461 prot_G00816 [chloroplast] + 0.00747528 prot_G01199 [chloroplast] + 0.0106338 prot_G01365 [chloroplast] + 0.0033811 prot_G01684 [chloroplast] + 0.0266649 prot_G01696 [chloroplast] + 0.0118793 prot_G01706 [chloroplast] + 0.0170967 prot_G01717 [chloroplast] + 0.0144323 prot_P56761 [chloroplast] + 0.00342562 prot_P56779 [chloroplast] + 0.00150243 prot_P56781 [chloroplast] + 0.0025454 prot_P56782 [chloroplast] + 0.00239724 prot_P56790 [chloroplast] + 0.00163125 prot_P60129 [chloroplast] + 0.00139477 prot_P61839 [chloroplast] + 0.00161446 prot_P62095 [chloroplast] + 0.00152104 prot_P62100 [chloroplast] + 0.00138054 prot_P62109 [chloroplast] + 0.00172321 prot_P62113 [chloroplast] -> O2, oxygen [chloroplast] + 4 H+, proton [thylakoidLumen] + 2 Plastoquinol-9 [chloroplast]
   Genes: ATTanz_1_CG10190 and ATTanz_1_CG10590 and ATTanz_1_CG11150 and ATTanz_1_CG11570 and ATTanz_1_1G15490 and ATTanz_1_1G42390 and ATTanz_1_1G59910 and ATTanz_1_1G70640 and ATTanz_1_2G14190 and ATTanz_1_2G29960 and ATTanz_1_3G30260 and ATTanz_1_4G14150 and ATTanz_1_5G66040 and AtCg00070 and AtCg00080 and AtCg00220 and AtCg00270 and AtCg00300 and AtCg00550 and AtCg00560 and AtCg00570 and AtCg00580 and AtCg00690 and AtCg00700
   KEGG R09503; MetaNetX MNXR112923

1779. photosystem II, EC 1.10.3.9
   2 H2O, water [chloroplast] + 4 H+, proton [chloroplast] + 4 Photon [chloroplast] + 2 Plastoquinone-9 [chloroplast] + 0.00847227 prot_G00024 [chloroplast] + 0.00585607 prot_G00137 [chloroplast] + 0.00852701 prot_G00232 [chloroplast] + 0.0043989 prot_G00284 [chloroplast] + 0.00411388 prot_G00503 [chloroplast] + 0.00354605 prot_G00579 [chloroplast] + 0.00334461 prot_G00816 [chloroplast] + 0.00721216 prot_G01079 [chloroplast] + 0.0106338 prot_G01365 [chloroplast] + 0.0266649 prot_G01698 [chloroplast] + 0.0033811 prot_G01722 [chloroplast] + 0.0118793 prot_G01761 [chloroplast] + 0.0167511 prot_G01767 [chloroplast] + 0.0144323 prot_P56761 [chloroplast] + 0.00342562 prot_P56779 [chloroplast] + 0.00150243 prot_P56781 [chloroplast] + 0.0025454 prot_P56782 [chloroplast] + 0.00239724 prot_P56790 [chloroplast] + 0.00163125 prot_P60129 [chloroplast] + 0.00139477 prot_P61839 [chloroplast] + 0.00161446 prot_P62095 [chloroplast] + 0.00152104 prot_P62100 [chloroplast] + 0.00138054 prot_P62109 [chloroplast] + 0.00172321 prot_P62113 [chloroplast] -> O2, oxygen [chloroplast] + 4 H+, proton [thylakoidLumen] + 2 Plastoquinol-9 [chloroplast]
   Genes: ATTanz_1_CG10540 and ATTanz_1_CG11350 and ATTanz_1_CG11460 and ATTanz_1_CG12230 and ATTanz_1_1G15490 and ATTanz_1_1G42390 and ATTanz_1_1G59910 and ATTanz_1_1G70640 and ATTanz_1_2G14190 and ATTanz_1_2G29960 and ATTanz_1_3G30260 and ATTanz_1_4G28350 and ATTanz_1_5G66040 and AtCg00070 and AtCg00080 and AtCg00220 and AtCg00270 and AtCg00300 and AtCg00550 and AtCg00560 and AtCg00570 and AtCg00580 and AtCg00690 and AtCg00700
   KEGG R09503; MetaNetX MNXR112923

1780. photosystem II, EC 1.10.3.9
   2 H2O, water [chloroplast] + 4 H+, proton [chloroplast] + 4 Photon [chloroplast] + 2 Plastoquinone-9 [chloroplast] + 0.00847227 prot_G00024 [chloroplast] + 0.00585607 prot_G00137 [chloroplast] + 0.00852701 prot_G00232 [chloroplast] + 0.0043989 prot_G00284 [chloroplast] + 0.00411388 prot_G00503 [chloroplast] + 0.00354605 prot_G00579 [chloroplast] + 0.00334461 prot_G00816 [chloroplast] + 0.00721216 prot_G01079 [chloroplast] + 0.0106338 prot_G01365 [chloroplast] + 0.0170967 prot_G01601 [chloroplast] + 0.0033811 prot_G01636 [chloroplast] + 0.0266649 prot_G01696 [chloroplast] + 0.0118793 prot_G01761 [chloroplast] + 0.0144323 prot_P56761 [chloroplast] + 0.00342562 prot_P56779 [chloroplast] + 0.00150243 prot_P56781 [chloroplast] + 0.0025454 prot_P56782 [chloroplast] + 0.00239724 prot_P56790 [chloroplast] + 0.00163125 prot_P60129 [chloroplast] + 0.00139477 prot_P61839 [chloroplast] + 0.00161446 prot_P62095 [chloroplast] + 0.00152104 prot_P62100 [chloroplast] + 0.00138054 prot_P62109 [chloroplast] + 0.00172321 prot_P62113 [chloroplast] -> O2, oxygen [chloroplast] + 4 H+, proton [thylakoidLumen] + 2 Plastoquinol-9 [chloroplast]
   Genes: ATTanz_1_CG10590 and ATTanz_1_CG11030 and ATTanz_1_CG11040 and ATTanz_1_CG12230 and ATTanz_1_1G15490 and ATTanz_1_1G42390 and ATTanz_1_1G59910 and ATTanz_1_1G70640 and ATTanz_1_2G14190 and ATTanz_1_2G29960 and ATTanz_1_3G30260 and ATTanz_1_4G28350 and ATTanz_1_5G66040 and AtCg00070 and AtCg00080 and AtCg00220 and AtCg00270 and AtCg00300 and AtCg00550 and AtCg00560 and AtCg00570 and AtCg00580 and AtCg00690 and AtCg00700
   KEGG R09503; MetaNetX MNXR112923

1781. photosystem II, EC 1.10.3.9
   2 H2O, water [chloroplast] + 4 H+, proton [chloroplast] + 4 Photon [chloroplast] + 2 Plastoquinone-9 [chloroplast] + 0.00847227 prot_G00024 [chloroplast] + 0.00585607 prot_G00137 [chloroplast] + 0.00852701 prot_G00232 [chloroplast] + 0.0043989 prot_G00284 [chloroplast] + 0.00411388 prot_G00503 [chloroplast] + 0.00354605 prot_G00579 [chloroplast] + 0.00334461 prot_G00816 [chloroplast] + 0.00747528 prot_G01199 [chloroplast] + 0.0106338 prot_G01365 [chloroplast] + 0.0266649 prot_G01619 [chloroplast] + 0.0118793 prot_G01706 [chloroplast] + 0.0170967 prot_G01731 [chloroplast] + 0.0033811 prot_G01765 [chloroplast] + 0.0144323 prot_P56761 [chloroplast] + 0.00342562 prot_P56779 [chloroplast] + 0.00150243 prot_P56781 [chloroplast] + 0.0025454 prot_P56782 [chloroplast] + 0.00239724 prot_P56790 [chloroplast] + 0.00163125 prot_P60129 [chloroplast] + 0.00139477 prot_P61839 [chloroplast] + 0.00161446 prot_P62095 [chloroplast] + 0.00152104 prot_P62100 [chloroplast] + 0.00138054 prot_P62109 [chloroplast] + 0.00172321 prot_P62113 [chloroplast] -> O2, oxygen [chloroplast] + 4 H+, proton [thylakoidLumen] + 2 Plastoquinol-9 [chloroplast]
   Genes: ATTanz_1_CG10190 and ATTanz_1_CG10500 and ATTanz_1_CG11360 and ATTanz_1_CG11450 and ATTanz_1_1G15490 and ATTanz_1_1G42390 and ATTanz_1_1G59910 and ATTanz_1_1G70640 and ATTanz_1_2G14190 and ATTanz_1_2G29960 and ATTanz_1_3G30260 and ATTanz_1_4G14150 and ATTanz_1_5G66040 and AtCg00070 and AtCg00080 and AtCg00220 and AtCg00270 and AtCg00300 and AtCg00550 and AtCg00560 and AtCg00570 and AtCg00580 and AtCg00690 and AtCg00700
   KEGG R09503; MetaNetX MNXR112923

1782. photosystem II, EC 1.10.3.9
   2 H2O, water [chloroplast] + 4 H+, proton [chloroplast] + 4 Photon [chloroplast] + 2 Plastoquinone-9 [chloroplast] + 0.00847227 prot_G00024 [chloroplast] + 0.00585607 prot_G00137 [chloroplast] + 0.00852701 prot_G00232 [chloroplast] + 0.0043989 prot_G00284 [chloroplast] + 0.00411388 prot_G00503 [chloroplast] + 0.00354605 prot_G00579 [chloroplast] + 0.00334461 prot_G00816 [chloroplast] + 0.00747528 prot_G01199 [chloroplast] + 0.0106338 prot_G01365 [chloroplast] + 0.0266649 prot_G01619 [chloroplast] + 0.0118793 prot_G01706 [chloroplast] + 0.0033811 prot_G01722 [chloroplast] + 0.0167511 prot_G01767 [chloroplast] + 0.0144323 prot_P56761 [chloroplast] + 0.00342562 prot_P56779 [chloroplast] + 0.00150243 prot_P56781 [chloroplast] + 0.0025454 prot_P56782 [chloroplast] + 0.00239724 prot_P56790 [chloroplast] + 0.00163125 prot_P60129 [chloroplast] + 0.00139477 prot_P61839 [chloroplast] + 0.00161446 prot_P62095 [chloroplast] + 0.00152104 prot_P62100 [chloroplast] + 0.00138054 prot_P62109 [chloroplast] + 0.00172321 prot_P62113 [chloroplast] -> O2, oxygen [chloroplast] + 4 H+, proton [thylakoidLumen] + 2 Plastoquinol-9 [chloroplast]
   Genes: ATTanz_1_CG10190 and ATTanz_1_CG10500 and ATTanz_1_CG11350 and ATTanz_1_CG11460 and ATTanz_1_1G15490 and ATTanz_1_1G42390 and ATTanz_1_1G59910 and ATTanz_1_1G70640 and ATTanz_1_2G14190 and ATTanz_1_2G29960 and ATTanz_1_3G30260 and ATTanz_1_4G14150 and ATTanz_1_5G66040 and AtCg00070 and AtCg00080 and AtCg00220 and AtCg00270 and AtCg00300 and AtCg00550 and AtCg00560 and AtCg00570 and AtCg00580 and AtCg00690 and AtCg00700
   KEGG R09503; MetaNetX MNXR112923

1783. photosystem II, EC 1.10.3.9
   2 H2O, water [chloroplast] + 4 H+, proton [chloroplast] + 4 Photon [chloroplast] + 2 Plastoquinone-9 [chloroplast] + 0.00847227 prot_G00024 [chloroplast] + 0.00585607 prot_G00137 [chloroplast] + 0.00852701 prot_G00232 [chloroplast] + 0.0043989 prot_G00284 [chloroplast] + 0.00411388 prot_G00503 [chloroplast] + 0.00354605 prot_G00579 [chloroplast] + 0.00334461 prot_G00816 [chloroplast] + 0.00747528 prot_G01199 [chloroplast] + 0.0106338 prot_G01365 [chloroplast] + 0.0033811 prot_G01684 [chloroplast] + 0.0266649 prot_G01698 [chloroplast] + 0.0118793 prot_G01726 [chloroplast] + 0.0167511 prot_G01767 [chloroplast] + 0.0144323 prot_P56761 [chloroplast] + 0.00342562 prot_P56779 [chloroplast] + 0.00150243 prot_P56781 [chloroplast] + 0.0025454 prot_P56782 [chloroplast] + 0.00239724 prot_P56790 [chloroplast] + 0.00163125 prot_P60129 [chloroplast] + 0.00139477 prot_P61839 [chloroplast] + 0.00161446 prot_P62095 [chloroplast] + 0.00152104 prot_P62100 [chloroplast] + 0.00138054 prot_P62109 [chloroplast] + 0.00172321 prot_P62113 [chloroplast] -> O2, oxygen [chloroplast] + 4 H+, proton [thylakoidLumen] + 2 Plastoquinol-9 [chloroplast]
   Genes: ATTanz_1_CG10040 and ATTanz_1_CG10540 and ATTanz_1_CG11350 and ATTanz_1_CG11570 and ATTanz_1_1G15490 and ATTanz_1_1G42390 and ATTanz_1_1G59910 and ATTanz_1_1G70640 and ATTanz_1_2G14190 and ATTanz_1_2G29960 and ATTanz_1_3G30260 and ATTanz_1_4G14150 and ATTanz_1_5G66040 and AtCg00070 and AtCg00080 and AtCg00220 and AtCg00270 and AtCg00300 and AtCg00550 and AtCg00560 and AtCg00570 and AtCg00580 and AtCg00690 and AtCg00700
   KEGG R09503; MetaNetX MNXR112923

1784. photosystem II, EC 1.10.3.9
   2 H2O, water [chloroplast] + 4 H+, proton [chloroplast] + 4 Photon [chloroplast] + 2 Plastoquinone-9 [chloroplast] + 0.00847227 prot_G00024 [chloroplast] + 0.00585607 prot_G00137 [chloroplast] + 0.00852701 prot_G00232 [chloroplast] + 0.0043989 prot_G00284 [chloroplast] + 0.00411388 prot_G00503 [chloroplast] + 0.00354605 prot_G00579 [chloroplast] + 0.00334461 prot_G00816 [chloroplast] + 0.00747528 prot_G01199 [chloroplast] + 0.0106338 prot_G01365 [chloroplast] + 0.0118793 prot_G01589 [chloroplast] + 0.0170967 prot_G01601 [chloroplast] + 0.0033811 prot_G01684 [chloroplast] + 0.0266649 prot_G01696 [chloroplast] + 0.0144323 prot_P56761 [chloroplast] + 0.00342562 prot_P56779 [chloroplast] + 0.00150243 prot_P56781 [chloroplast] + 0.0025454 prot_P56782 [chloroplast] + 0.00239724 prot_P56790 [chloroplast] + 0.00163125 prot_P60129 [chloroplast] + 0.00139477 prot_P61839 [chloroplast] + 0.00161446 prot_P62095 [chloroplast] + 0.00152104 prot_P62100 [chloroplast] + 0.00138054 prot_P62109 [chloroplast] + 0.00172321 prot_P62113 [chloroplast] -> O2, oxygen [chloroplast] + 4 H+, proton [thylakoidLumen] + 2 Plastoquinol-9 [chloroplast]
   Genes: ATTanz_1_CG10300 and ATTanz_1_CG10590 and ATTanz_1_CG11030 and ATTanz_1_CG11570 and ATTanz_1_1G15490 and ATTanz_1_1G42390 and ATTanz_1_1G59910 and ATTanz_1_1G70640 and ATTanz_1_2G14190 and ATTanz_1_2G29960 and ATTanz_1_3G30260 and ATTanz_1_4G14150 and ATTanz_1_5G66040 and AtCg00070 and AtCg00080 and AtCg00220 and AtCg00270 and AtCg00300 and AtCg00550 and AtCg00560 and AtCg00570 and AtCg00580 and AtCg00690 and AtCg00700
   KEGG R09503; MetaNetX MNXR112923

1785. photosystem II, EC 1.10.3.9
   2 H2O, water [chloroplast] + 4 H+, proton [chloroplast] + 4 Photon [chloroplast] + 2 Plastoquinone-9 [chloroplast] + 0.00847227 prot_G00024 [chloroplast] + 0.00585607 prot_G00137 [chloroplast] + 0.00852701 prot_G00232 [chloroplast] + 0.0043989 prot_G00284 [chloroplast] + 0.00411388 prot_G00503 [chloroplast] + 0.00354605 prot_G00579 [chloroplast] + 0.00334461 prot_G00816 [chloroplast] + 0.00747528 prot_G01199 [chloroplast] + 0.0106338 prot_G01365 [chloroplast] + 0.0266649 prot_G01696 [chloroplast] + 0.0118793 prot_G01706 [chloroplast] + 0.0033811 prot_G01765 [chloroplast] + 0.0167511 prot_G01767 [chloroplast] + 0.0144323 prot_P56761 [chloroplast] + 0.00342562 prot_P56779 [chloroplast] + 0.00150243 prot_P56781 [chloroplast] + 0.0025454 prot_P56782 [chloroplast] + 0.00239724 prot_P56790 [chloroplast] + 0.00163125 prot_P60129 [chloroplast] + 0.00139477 prot_P61839 [chloroplast] + 0.00161446 prot_P62095 [chloroplast] + 0.00152104 prot_P62100 [chloroplast] + 0.00138054 prot_P62109 [chloroplast] + 0.00172321 prot_P62113 [chloroplast] -> O2, oxygen [chloroplast] + 4 H+, proton [thylakoidLumen] + 2 Plastoquinol-9 [chloroplast]
   Genes: ATTanz_1_CG10190 and ATTanz_1_CG10590 and ATTanz_1_CG11350 and ATTanz_1_CG11360 and ATTanz_1_1G15490 and ATTanz_1_1G42390 and ATTanz_1_1G59910 and ATTanz_1_1G70640 and ATTanz_1_2G14190 and ATTanz_1_2G29960 and ATTanz_1_3G30260 and ATTanz_1_4G14150 and ATTanz_1_5G66040 and AtCg00070 and AtCg00080 and AtCg00220 and AtCg00270 and AtCg00300 and AtCg00550 and AtCg00560 and AtCg00570 and AtCg00580 and AtCg00690 and AtCg00700
   KEGG R09503; MetaNetX MNXR112923

1786. photosystem II, EC 1.10.3.9
   2 H2O, water [chloroplast] + 4 H+, proton [chloroplast] + 4 Photon [chloroplast] + 2 Plastoquinone-9 [chloroplast] + 0.00847227 prot_G00024 [chloroplast] + 0.00585607 prot_G00137 [chloroplast] + 0.00852701 prot_G00232 [chloroplast] + 0.0043989 prot_G00284 [chloroplast] + 0.00411388 prot_G00503 [chloroplast] + 0.00354605 prot_G00579 [chloroplast] + 0.00334461 prot_G00816 [chloroplast] + 0.00747528 prot_G01199 [chloroplast] + 0.0106338 prot_G01365 [chloroplast] + 0.0033811 prot_G01664 [chloroplast] + 0.0266649 prot_G01696 [chloroplast] + 0.0118793 prot_G01706 [chloroplast] + 0.0170967 prot_G01731 [chloroplast] + 0.0144323 prot_P56761 [chloroplast] + 0.00342562 prot_P56779 [chloroplast] + 0.00150243 prot_P56781 [chloroplast] + 0.0025454 prot_P56782 [chloroplast] + 0.00239724 prot_P56790 [chloroplast] + 0.00163125 prot_P60129 [chloroplast] + 0.00139477 prot_P61839 [chloroplast] + 0.00161446 prot_P62095 [chloroplast] + 0.00152104 prot_P62100 [chloroplast] + 0.00138054 prot_P62109 [chloroplast] + 0.00172321 prot_P62113 [chloroplast] -> O2, oxygen [chloroplast] + 4 H+, proton [thylakoidLumen] + 2 Plastoquinol-9 [chloroplast]
   Genes: ATTanz_1_CG10190 and ATTanz_1_CG10590 and ATTanz_1_CG11260 and ATTanz_1_CG11450 and ATTanz_1_1G15490 and ATTanz_1_1G42390 and ATTanz_1_1G59910 and ATTanz_1_1G70640 and ATTanz_1_2G14190 and ATTanz_1_2G29960 and ATTanz_1_3G30260 and ATTanz_1_4G14150 and ATTanz_1_5G66040 and AtCg00070 and AtCg00080 and AtCg00220 and AtCg00270 and AtCg00300 and AtCg00550 and AtCg00560 and AtCg00570 and AtCg00580 and AtCg00690 and AtCg00700
   KEGG R09503; MetaNetX MNXR112923

1787. photosystem II, EC 1.10.3.9
   2 H2O, water [chloroplast] + 4 H+, proton [chloroplast] + 4 Photon [chloroplast] + 2 Plastoquinone-9 [chloroplast] + 0.00847227 prot_G00024 [chloroplast] + 0.00585607 prot_G00137 [chloroplast] + 0.00852701 prot_G00232 [chloroplast] + 0.0043989 prot_G00284 [chloroplast] + 0.00411388 prot_G00503 [chloroplast] + 0.00354605 prot_G00579 [chloroplast] + 0.00334461 prot_G00816 [chloroplast] + 0.00747528 prot_G01199 [chloroplast] + 0.0106338 prot_G01365 [chloroplast] + 0.0170967 prot_G01673 [chloroplast] + 0.0266649 prot_G01696 [chloroplast] + 0.0118793 prot_G01706 [chloroplast] + 0.0033811 prot_G01722 [chloroplast] + 0.0144323 prot_P56761 [chloroplast] + 0.00342562 prot_P56779 [chloroplast] + 0.00150243 prot_P56781 [chloroplast] + 0.0025454 prot_P56782 [chloroplast] + 0.00239724 prot_P56790 [chloroplast] + 0.00163125 prot_P60129 [chloroplast] + 0.00139477 prot_P61839 [chloroplast] + 0.00161446 prot_P62095 [chloroplast] + 0.00152104 prot_P62100 [chloroplast] + 0.00138054 prot_P62109 [chloroplast] + 0.00172321 prot_P62113 [chloroplast] -> O2, oxygen [chloroplast] + 4 H+, proton [thylakoidLumen] + 2 Plastoquinol-9 [chloroplast]
   Genes: ATTanz_1_CG10190 and ATTanz_1_CG10590 and ATTanz_1_CG11250 and ATTanz_1_CG11460 and ATTanz_1_1G15490 and ATTanz_1_1G42390 and ATTanz_1_1G59910 and ATTanz_1_1G70640 and ATTanz_1_2G14190 and ATTanz_1_2G29960 and ATTanz_1_3G30260 and ATTanz_1_4G14150 and ATTanz_1_5G66040 and AtCg00070 and AtCg00080 and AtCg00220 and AtCg00270 and AtCg00300 and AtCg00550 and AtCg00560 and AtCg00570 and AtCg00580 and AtCg00690 and AtCg00700
   KEGG R09503; MetaNetX MNXR112923

1788. photosystem II, EC 1.10.3.9
   2 H2O, water [chloroplast] + 4 H+, proton [chloroplast] + 4 Photon [chloroplast] + 2 Plastoquinone-9 [chloroplast] + 0.00847227 prot_G00024 [chloroplast] + 0.00585607 prot_G00137 [chloroplast] + 0.00852701 prot_G00232 [chloroplast] + 0.0043989 prot_G00284 [chloroplast] + 0.00411388 prot_G00503 [chloroplast] + 0.00354605 prot_G00579 [chloroplast] + 0.00334461 prot_G00816 [chloroplast] + 0.00747528 prot_G01199 [chloroplast] + 0.0106338 prot_G01365 [chloroplast] + 0.0266649 prot_G01698 [chloroplast] + 0.0033811 prot_G01722 [chloroplast] + 0.0118793 prot_G01726 [chloroplast] + 0.0170967 prot_G01731 [chloroplast] + 0.0144323 prot_P56761 [chloroplast] + 0.00342562 prot_P56779 [chloroplast] + 0.00150243 prot_P56781 [chloroplast] + 0.0025454 prot_P56782 [chloroplast] + 0.00239724 prot_P56790 [chloroplast] + 0.00163125 prot_P60129 [chloroplast] + 0.00139477 prot_P61839 [chloroplast] + 0.00161446 prot_P62095 [chloroplast] + 0.00152104 prot_P62100 [chloroplast] + 0.00138054 prot_P62109 [chloroplast] + 0.00172321 prot_P62113 [chloroplast] -> O2, oxygen [chloroplast] + 4 H+, proton [thylakoidLumen] + 2 Plastoquinol-9 [chloroplast]
   Genes: ATTanz_1_CG10040 and ATTanz_1_CG10540 and ATTanz_1_CG11450 and ATTanz_1_CG11460 and ATTanz_1_1G15490 and ATTanz_1_1G42390 and ATTanz_1_1G59910 and ATTanz_1_1G70640 and ATTanz_1_2G14190 and ATTanz_1_2G29960 and ATTanz_1_3G30260 and ATTanz_1_4G14150 and ATTanz_1_5G66040 and AtCg00070 and AtCg00080 and AtCg00220 and AtCg00270 and AtCg00300 and AtCg00550 and AtCg00560 and AtCg00570 and AtCg00580 and AtCg00690 and AtCg00700
   KEGG R09503; MetaNetX MNXR112923

Subsystem: Lightreactions